SRR9205875.asm1 (Gibbons-Lab/2021_microbiome_course_data): Phenylalanine, tyrosine and tryptophan biosynthesis
Organism: an organism or community that the file does not name
4 reactions and 4 genes.
The model file names no subsystems; reactions are grouped by the subsystem or pathway that their identifiers have in BiGG, VMH, KEGG or MetaCyc, so a group may be only a fragment of its pathway.

- Chorismate + Ammonium -> Anthranilate + H2O + H+ + Pyruvate in the cytosol. Anthranilate synthase 2 (EC 4.1.3.27), encoded by k141_404_183 or k141_404_184 or (k141_404_183 and k141_404_184).
- L-Arogenate -> CO2 + H2O + L-Phenylalanine in the cytosol. L-Arogenate hydro-lyase (EC 4.2.1.51, 4.2.1.91), encoded by k141_978_8.
- 3-(4-Hydroxyphenyl)pyruvate + H+ <-> 4-Hydroxyphenylacetaldehyde + CO2 in the cytosol. C4HP, no gene assigned.
- NADP+ + Quinate <-> 3-Dehydroquinate + H+ + NADPH in the cytosol. Quinate dehydrogenase  NADP, encoded by k141_879_19.

Genes: k141_404_183, k141_404_184, k141_978_8, k141_879_19